Peptidoglycan biosynthesis in [Bacteroides] sp. CAG:144 (metagenomic species pangenome msp_0412)
Subsystem of Gut microbiome atlas model msp_0412, a genome-scale metabolic model of [Bacteroides] sp. CAG:144 (metagenomic species pangenome msp_0412). It holds 9 reactions.
The model file names no subsystems; reactions are grouped by the subsystem or pathway that their identifiers have in BiGG, VMH, KEGG or MetaCyc, so a group may be only a fragment of its pathway.

1. UDP-N-acetylmuramoyl-L-alanyl-D-glutamyl-L-lysine:alanyl-D-alanine, EC 6.3.2.10
   ATP + Ala-Ala + UDP-N-acetylmuramoyl-L-alanyl-D-glutamyl-L-lysine => ADP + Phosphate + H+ + UDP-N-acetylmuramoyl-L-alanyl-D-glutamyl-L-lysyl-D-alanyl-D-alanine  (cytosol)

2. UDP-N-acetylmuramoyl-L-alanyl-D-glutamyl-L-lysine:alanyl-D-alanine, EC 6.3.2.10
   ATP + Ala-Ala + UDP-N-acetylmuramoyl-L-alanyl-gamma-D-glutamyl-L-lysine => ADP + Phosphate + H+ + UDPMurAc(oyl-L-Ala-D-gamma-Glu-L-Lys-D-Ala-D-Ala)  (cytosol)

3. UDPMurAc(oyl-L-Ala-D-gamma-Glu-L-Lys-D-Ala-D-Ala):undecaprenyl-, EC 2.7.8.13
   Undecaprenylphosphate + UDPMurAc(oyl-L-Ala-D-gamma-Glu-L-Lys-D-Ala-D-Ala) <=> UMP + MurAc(oyl-L-Ala-D-gamma-Glu-L-Lys-D-Ala-D-Ala)-diphospho- undecaprenol  (cytosol)

4. UDPMurAc(oyl-L-Ala-D-gamma-Glu-L-Lys-D-Ala-D-Ala):undecaprenyl-, EC 2.7.8.13
   Undecaprenylphosphate + UDP-N-acetylmuramoyl-L-alanyl-D-glutamyl-6-carboxy-L-lysyl-D-alanyl- D-alanine <=> UMP + Undecaprenyl-diphospho-N-acetylmuramoyl-L-alanyl-D-glutamyl-meso-2-6-diaminopimeloyl-D-alanyl-D-alanine  (cytosol)

5. UDP-N-acetylglucosamine-N-acetylmuramyl-(pentapeptide)pyrophosphoryl-undecaprenol N-acetylglucosamine transferase, EC 2.4.1.227
   UDP-N-acetylglucosamine + Undecaprenyl-diphospho-N-acetylmuramoyl-L-alanyl-D-glutamyl-meso-2-6-diaminopimeloyl-D-alanyl-D-alanine <=> UDP + Undecaprenyl-diphospho-N-acetylmuramoyl--N-acetylglucosamine-L-ala-D-glu-meso-2-6-diaminopimeloyl-D-ala-D-ala  (cytosol)

6. UDP-N-acetylglucosamine-N-acetylmuramyl-(pentapeptide)pyrophosphoryl-undecaprenol N-acetylglucosamine transferase, EC 2.4.1.227
   UDP-N-acetylglucosamine + MurAc(oyl-L-Ala-D-gamma-Glu-L-Lys-D-Ala-D-Ala)-diphospho- undecaprenol <=> UDP + Undecaprenyl-diphospho-N-acetylmuramoyl-(N-acetylglucosamine)-L-alanyl-gamma-D-glutamyl-L-lysyl-D-alanyl-D-alanine  (cytosol)

7. Undecaprenyl-diphospho-N-acetylmuramoyl-(N-acetylglucosamine)-, EC 6.3.1.2
   ATP + NH3 + Undecaprenyl-diphospho-N-acetylmuramoyl-(N-acetylglucosamine)-L-alanyl-gamma-D-glutamyl-L-lysyl-D-alanyl-D-alanine => ADP + Phosphate + H+ + Undecaprenyl-diphospho-N-acetylmuramoyl-(N-acetylglucosamine)-L-alanyl-D-isoglutaminyl-L-lysyl-D-alanyl-D-alanine  (cytosol)

8. ATP:undecaprenol phosphotransferase, EC 2.7.1.66
   ATP + Undecaprenol => ADP + Undecaprenylphosphate  (cytosol)

9. Undecaprenyl-diphosphate phosphohydrolase, EC 3.6.1.27
   H2O + Bactoprenyl diphosphate => Phosphate + H+ + Undecaprenylphosphate  (cytosol)